Model Exported from COBRA Toolbox (hongzhonglu/yeast_GEM_multi_omics_analysis): N-glycan biosynthesis
Organism: Saccharomyces cerevisiae S288C
5 reactions and 16 genes.

1. alpha 1,2-mannosyltransferase (r_0192)
   beta-D-mannosyldiacetylchitobiosyldiphosphodolichol + GDP-alpha-D-mannose + H+ -> alpha-D-mannosyl-beta-D-mannosyldiacetylchitobiosyldiphosphodolichol + GDP  (cytoplasm)
   Genes: KTR4 or KTR3 or KRE2 or YUR1 or KTR2 or KTR5 or KTR1 or KTR6
   Note: model.S(604,171) curated (PR #222)

2. dolichyl-phosphate D-mannosyltransferase (r_0361)
   dolichyl phosphate + GDP-alpha-D-mannose -> dolichyl D-mannosyl phosphate + GDP + H+  (cytoplasm)
   Genes: DPM1
   Note: model.S(601,318) curated (PR #222)

3. dolichyl-phosphate-mannose--protein mannosyltransferase (r_0362)
   dolichyl D-mannosyl phosphate -> dolichyl phosphate + mannan  (cytoplasm)
   Genes: (PMT2 and PMT1) or PMT5 or PMT4 or PMT3
   Note: model.S(602,319) curated (PR #222)

4. UDP-N-acetyl-D-glucosamine:dolichyl-phosphate N-acetyl-D-glucosamine phosphotransferase (r_4170)
   dolichyl phosphate + UDP-N-acetyl-alpha-D-glucosamine <-> N-Acetyl-D-glucosaminyldiphosphodolichol + UMP  (cytoplasm)
   Genes: ALG7
   Note: added after new annotation (PR #142)

5. UDPglucose:dolichyl-phosphate beta-D-glucosyltransferase (r_4328)
   dolichyl phosphate + UDP-D-glucose <-> 2 H+ + UDP + Dolichyl beta-D-glucosyl phosphate  (cytoplasm)
   Genes: ALG5
   Note: added after new annotation (PR #142) | MetaNetX ID curated (PR #220) | model.S(602,3689) curated (PR #222)